Organism: Bos taurus
Category: Metabolic
Propagated by homology from PW035679

## Reactions among these elements
1. Dihydroxyacetone phosphate + NADH => Glycerol 3-phosphate + NAD; enzyme: Glycerol-3-phosphate dehydrogenase [NAD(+)], cytoplasmic (GPD1)
2. Eicosadienoyl-CoA + Glycerol 3-phosphate => Coenzyme A + LysoPA(20:2(11Z,14Z)/0:0); enzyme: Glycerol-3-phosphate acyltransferase (GNPAT)
3. LysoPA(20:2(11Z,14Z)/0:0) + Docosadienoyl-CoA => Coenzyme A + PA(20:2(11Z,14Z)/22:2(13Z,16Z)); enzyme: 1-Acyl-sn-glycerol-3-phosphate acyltransferase (AGPAT1)
4. PA(20:2(11Z,14Z)/22:2(13Z,16Z)) + Water => DG(20:2(11Z,14Z)/22:2(13Z,16Z)/0:0) + Phosphate; enzyme: Phosphatidate phosphatase
5. DG(20:2(11Z,14Z)/22:2(13Z,16Z)/0:0) + Eicosatetraenoyl-CoA => TG(20:2(11Z,14Z)/22:2(13Z,16Z)/20:4(8Z,11Z,14Z,17Z)) + Coenzyme A; enzyme: Diacylglycerol O-acyltransferase

## Proteins
Glycerol-3-phosphate dehydrogenase [NAD(+)], cytoplasmic (GPD1, Q5EA88)

## Metabolites
Coenzyme A; DG(20:2(11Z,14Z)/22:2(13Z,16Z)/0:0); Dihydroxyacetone phosphate; Docosadienoyl-CoA; Eicosadienoyl-CoA; Eicosatetraenoyl-CoA; Glycerol 3-phosphate; Hydrogen Ion; LysoPA(20:2(11Z,14Z)/0:0); NAD; NADH; PA(20:2(11Z,14Z)/22:2(13Z,16Z)); Phosphate; TG(20:2(11Z,14Z)/22:2(13Z,16Z)/20:4(8Z,11Z,14Z,17Z)); Water

## Description
A triglyceride (TG, triacylglycerol, TAG, or triacylglyceride) is an ester derived from glycerol and three fatty acids. Triglycerides are the main constituents of body fat in humans and other animals, as well as vegetable fat. They are also present in the blood to enable the bidirectional transference of adipose fat and blood glucose from the liver, and are a major component of human skin oils. (Wikipedia) De novo biosynthesis of triglycerides is also known as the phosphatidic acid pathway, and it is mainly associated with the liver and adipose tissue. All membrane-localized enzymes are coloured dark green in the image. First, dihydroxyacetone phosphate (or glycerone phosphate) from glycolysis is used by the cytosolic enzyme glycerol-3-phosphate dehydrogenase [NAD(+)] to synthesize sn-glycerol 3-phosphate. Second, the mitochondrial outer membrane enzyme glycerol-3-phosphate acyltransferase esterifies an acyl-group to the sn-1 position of sn-glycerol 3-phosphate to form 1-acyl-sn-glycerol 3-phosphate (lysophosphatidic acid or LPA). The next three steps are localized to the endoplasmic reticulum membrane. The enzyme 1-acyl-sn-glycerol-3-phosphate acyltransferase converts LPA into phosphatidic acid (1,2-diacyl-sn-glycerol 3-phosphate) by esterifying an acyl-group to the sn-2 position of the glycerol backbone. Next, magnesium-dependent phosphatidate phosphatase catalyzes the conversion of phosphatidic acid into diacylglycerol. Last, the enzyme diacylglycerol O-acyltransferase synthesizes triacylglycerol from diacylglycerol and a fatty acyl-CoA.

Pathway: De Novo Triacylglycerol Biosynthesis TG(20:2(11Z,14Z)/22:2(13Z,16Z)/20:4(8Z,11Z,14Z,17Z)) (PW162037)